pyruvate fermentation to acetate VIII in Roseicyclus elongatus
Subsystem of Roseibacterium-elongatum (paromita98/RECONSTRUCTION-OF-GENOME-SCALE-METABOLIC-MODEL), a genome-scale metabolic model of Roseicyclus elongatus. It holds 3 reactions and 8 genes.

reaction | equation | compartment | EC | gene rule | PMID
pyruvate:thiamin diphosphate acetaldehydetransferase (decarboxylating) | H+ + Pyruvate + TPP → CO2 + 2-Hydroxyethyl-ThPP | cytosol | 2.2.1.6, 4.1.3.18 | NZ_CP004372_1_2994603_2996321 | -
Acetaldehyde:NADP+ oxidoreductase | H2O + NADP + Acetaldehyde → 2 H+ + NADPH + Acetate | cytosol | 1.2.1.5 | NZ_CP004372_1_1632638_1631514 or NZ_CP004372_1_2198498_2197077 or NZ_CP004372_1_3537403_3535997 or NZ_CP004372_1_561563_560139 or NZ_CP004372_1_776122_774692 | -
6-Oxohexanoate:NADP oxidoreductase | H2O + NADP + 6-Oxohexanoate ⇌ 2 H+ + NADPH + Adipate | cytosol | 1.2.1.63 | NZ_CP004372_1_2198519_2197092 or NZ_CP004372_1_561563_560139 or NZ_CP004372_1_776110_774680 | -

Genes: NZ_CP004372_1_2994603_2996321, NZ_CP004372_1_1632638_1631514, NZ_CP004372_1_2198498_2197077, NZ_CP004372_1_3537403_3535997, NZ_CP004372_1_561563_560139, NZ_CP004372_1_776122_774692, NZ_CP004372_1_2198519_2197092, NZ_CP004372_1_776110_774680